Methane metabolism in Edwardsiella tarda (strain EIB202)
Subsystem of Path2Models BMID000000140397, a genome-scale metabolic model of Edwardsiella tarda (strain EIB202). It holds 24 reactions and 43 genes.
The model assigns no subsystems; reactions are grouped by the KEGG pathway of their KEGG reaction, so a group may be only a fragment of its pathway. Arrows are two-way because the pipeline did not curate directions.

- D-fructofuranose 1,6-bisphosphate(4-) <-> D-glyceraldehyde 3-phosphate + glycerone phosphate in the intracellular. D-fructose-1,6-bisphosphate D-glyceraldehyde-3-phosphate-lyase (glycerone-phosphate-forming) (EC 4.1.2.13), encoded by ETAE_2956.
- H(+) + D-fructofuranose 1,6-bisphosphate(4-) + ADP <-> ATP + beta-D-fructofuranose 6-phosphate(2-) in the intracellular. ATP:D-fructose-6-phosphate 1-phosphotransferase (EC 2.7.1.11), encoded by ETAE_1822 or ETAE_3450 or ETAE_0381 or ETAE_3443.
- H2O + D-fructofuranose 1,6-bisphosphate(4-) <-> beta-D-fructofuranose 6-phosphate(2-) + phosphate in the intracellular. D-Fructose-1,6-bisphosphate 1-phosphohydrolase (EC 3.1.3.11), encoded by ETAE_0381 or ETAE_3443 or ETAE_1822 or ETAE_3450.
- 2-oxoglutarate + O-phospho-L-serine <-> 3-phospho-hydroxypyruvate + L-glutamate in the intracellular. 3-Phosphoserine:2-oxoglutarate aminotransferase (EC 2.6.1.52), encoded by ETAE_2178.
- H(+) + NADH(2-) + 3-phospho-hydroxypyruvate <-> 3-phospho-D-glycerate + NAD(+) in the intracellular. 3-Phospho-D-glycerate:NAD+ 2-oxidoreductase (EC 1.1.1.95), encoded by ETAE_2949.
- 3-phospho-D-glycerate <-> 2-phospho-D-glycerate in the intracellular. 2-Phospho-D-glycerate 2,3-phosphomutase (EC 5.4.2.1, 5.4.2.4), encoded by ETAE_0545 or ETAE_2569 or ETAE_3461.
- H2O + phosphoenolpyruvate <-> 2-phospho-D-glycerate in the intracellular. 2-phospho-D-glycerate hydro-lyase (phosphoenolpyruvate-forming) (EC 4.2.1.11), encoded by ETAE_2321 or ETAE_2711.
- H(+) + NADH(2-) + oxaloacetate <-> NAD(+) + (S)-malate in the intracellular. (S)-malate:NAD+ oxidoreductase (EC 1.1.1.299, 1.1.1.37, 1.1.1.38), encoded by ETAE_0386.
- H(+) + NADH(2-) + 3-hydroxypyruvate <-> D-glycerate + NAD(+) in the intracellular. D-Glycerate:NAD+ 2-oxidoreductase (EC 1.1.1.26, 1.1.1.29, 1.1.1.79, 1.1.1.81), encoded by ETAE_1416.
- formate + NAD(+) <-> NADH(2-) + CO(2) in the intracellular. Formate:NAD+ oxidoreductase (EC 1.2.1.2), encoded by ETAE_2900 or ETAE_2901 or ETAE_3337 or ETAE_3338 or ETAE_3339 or ETAE_3340.
- H(+) + oxaloacetate + phosphate <-> CO(2) + H2O + phosphoenolpyruvate in the intracellular. phosphate:oxaloacetate carboxy-lyase (adding phosphate;phosphoenolpyruvate-forming) (EC 4.1.1.31), encoded by ETAE_3484 or ETAE_3277.
- H(+) + CO(2) + reduced ferredoxin + acetyl-CoA(4-) <-> CoA + oxidized ferredoxin + pyruvate in the intracellular. pyruvate:ferredoxin 2-oxidoreductase (CoA-acetylating) (EC 1.2.7.-, 1.2.7.1), encoded by ETAE_0450 or ETAE_0659 or ETAE_0660 or ETAE_0662 or ETAE_0897 or ETAE_0913 or ETAE_2182 or ETAE_3478 or ETAE_1778 or ETAE_2503.
- H2O + pyruvate + ATP <-> 2 H(+) + AMP + phosphoenolpyruvate + phosphate in the intracellular. ATP:pyruvate,water phosphotransferase (EC 2.7.9.2), encoded by ETAE_1789 or ETAE_1447 or ETAE_1850.
- formate + NADP(+) <-> CO(2) + NADPH in the intracellular. formate:NADP+ oxidoreductase (EC 1.2.1.2, 1.2.1.43), encoded by ETAE_2900 or ETAE_2901 or ETAE_3337 or ETAE_3338 or ETAE_3339 or ETAE_3340.
- H(+) + NADH(2-) + formaldehyde <-> methanol + NAD(+) in the intracellular. methanol:NAD+ oxidoreductase (EC 1.1.1.244), encoded by ETAE_0889 or ETAE_1368.
- hydrogen peroxide + formaldehyde <-> methanol + dioxygen in the intracellular. Methanol:oxygen oxidereductase (EC 1.1.3.13), encoded by ETAE_0889 or ETAE_1368.
- 2 H(+) + 2 ferrocytochrome c + formaldehyde <-> methanol + 2 ferricytochrome c in the intracellular. methanol:ferricytochrome-c oxidoreductase (EC 1.1.2.7), encoded by ETAE_0889 or ETAE_1368.
- H2O + O-phospho-L-serine <-> L-serine + phosphate in the intracellular. O-phospho-L-serine phosphohydrolase (EC 3.1.3.2, 3.1.3.26, 3.1.3.3, 3.1.3.8), encoded by ETAE_0539.
- (6R)-5,10-methylenetetrahydrofolate + H2O + glycine <-> L-serine + (6S)-5,6,7,8-tetrahydrofolate in the intracellular. 5,10-Methylenetetrahydrofolate:glycine hydroxymethyltransferase (EC 2.1.2.1), encoded by ETAE_2821 or ETAE_2941.
- H2O + glycine + 5,10-methylenetetrahydromethanopterin(3-) <-> L-serine + 5,6,7,8-tetrahydromethanopterin(3-) in the intracellular. 5,10-methylenetetrahydromethanopterin:glycine hydroxymethyltransferase (EC 2.1.2.-, 2.1.2.1), encoded by ETAE_2821.
- L-serine + glyoxylate <-> glycine + 3-hydroxypyruvate in the intracellular. L-Serine:glyoxylate aminotransferase (EC 2.6.1.45), encoded by ETAE_2821.
- CoA + acetyl phosphate(2-) <-> acetyl-CoA(4-) + phosphate in the intracellular. acetyl-CoA:phosphate acetyltransferase (EC 2.3.1.8), encoded by ETAE_2398.
- diphosphate(3-) + AMP + acetyl-CoA(4-) <-> CoA + acetate + ATP in the intracellular. Acetate:CoA ligase (AMP-forming) (EC 6.2.1.1), encoded by ETAE_0188.
- acetyl phosphate(2-) + ADP <-> acetate + ATP in the intracellular. ATP:acetate phosphotransferase (EC 2.7.2.1, 2.7.2.15), encoded by ETAE_2397.

Genes: ETAE_2956, ETAE_2321, ETAE_2711, ETAE_0545, ETAE_2569, ETAE_3461, ETAE_1822, ETAE_3450, ETAE_0381, ETAE_3443, ETAE_0188, ETAE_0386, ETAE_2949, ETAE_2178, ETAE_0539, ETAE_2821, ETAE_2941, ETAE_1416, ETAE_2398, ETAE_2397, ETAE_3484, ETAE_3277, ETAE_1789, ETAE_1447, ETAE_1850, ETAE_2900, ETAE_2901, ETAE_3337, ETAE_3338, ETAE_3339, ETAE_3340, ETAE_0889, ETAE_1368, ETAE_0450, ETAE_0659, ETAE_0660, ETAE_0662, ETAE_0897, ETAE_0913, ETAE_2182, ETAE_3478, ETAE_1778, ETAE_2503